De Novo Triacylglycerol Biosynthesis TG(16:1(9Z)/20:3(8Z,11Z,14Z)/20:5(5Z,8Z,11Z,14Z,17Z)) (SMP0032901, PW033801)

Organism: Homo sapiens
Category: Metabolite Pathway / Metabolic

Summary:
A triglyceride (TG, triacylglycerol, TAG, or triacylglyceride) is an ester derived from glycerol and three fatty acids. Triglycerides are the main constituents of body fat in humans and other animals, as well as vegetable fat. They are also present in the blood to enable the bidirectional transference of adipose fat and blood glucose from the liver, and are a major component of human skin oils. (Wikipedia) De novo biosynthesis of triglycerides is also known as the phosphatidic acid pathway, and it is mainly associated with the liver and adipose tissue. All membrane-localized enzymes are coloured dark green in the image. First, dihydroxyacetone phosphate (or glycerone phosphate) from glycolysis is used by the cytosolic enzyme glycerol-3-phosphate dehydrogenase [NAD(+)] to synthesize sn-glycerol 3-phosphate. Second, the mitochondrial outer membrane enzyme glycerol-3-phosphate acyltransferase esterifies an acyl-group to the sn-1 position of sn-glycerol 3-phosphate to form 1-acyl-sn-glycerol 3-phosphate (lysophosphatidic acid or LPA). The next three steps are localized to the endoplasmic reticulum membrane. The enzyme 1-acyl-sn-glycerol-3-phosphate acyltransferase converts LPA into phosphatidic acid (1,2-diacyl-sn-glycerol 3-phosphate) by esterifying an acyl-group to the sn-2 position of the glycerol backbone. Next, magnesium-dependent phosphatidate phosphatase catalyzes the conversion of phosphatidic acid into diacylglycerol. Last, the enzyme diacylglycerol O-acyltransferase synthesizes triacylglycerol from diacylglycerol and a fatty acyl-CoA.

Reactions and transport:
1. NADH + Dihydroxyacetone phosphate + Hydrogen Ion => NAD + Glycerol 3-phosphate; catalysed by Glycerol-3-phosphate dehydrogenase [NAD(+)], cytoplasmic (GPD1)
2. Palmitoleyl-CoA + Glycerol 3-phosphate => Coenzyme A + LPA(16:1(9Z)/0:0); catalysed by Glycerol-3-phosphate acyltransferase 1, mitochondrial (GPAM)
3. LPA(16:1(9Z)/0:0) + Dihomo-gamma-Linolenoyl-CoA => Coenzyme A + PA(16:1(9Z)/20:3(8Z,11Z,14Z)); catalysed by 1-acyl-sn-glycerol-3-phosphate acyltransferase alpha (AGPAT1)
4. Water + PA(16:1(9Z)/20:3(8Z,11Z,14Z)) => Phosphate + DG(16:1(9Z)/20:3(8Z,11Z,14Z)/0:0); catalysed by Phosphatidate phosphatase LPIN1 (LPIN1)
5. Eicosapentaenoyl-CoA + DG(16:1(9Z)/20:3(8Z,11Z,14Z)/0:0) => Coenzyme A + TG(16:1(9Z)/20:3(8Z,11Z,14Z)/20:5(5Z,8Z,11Z,14Z,17Z)); catalysed by Diacylglycerol O-acyltransferase 1 (DGAT1)

Linked pathways:
Glycolysis via Dihydroxyacetone phosphate

Proteins:
Glycerol-3-phosphate acyltransferase 1, mitochondrial (GPAM, Q9HCL2); Glycerol-3-phosphate dehydrogenase [NAD(+)], cytoplasmic (GPD1, P21695); 1-acyl-sn-glycerol-3-phosphate acyltransferase alpha (AGPAT1, Q99943); Diacylglycerol O-acyltransferase 1 (DGAT1, O75907); Phosphatidate phosphatase LPIN1 (LPIN1, Q14693)

Metabolites:
Coenzyme A; DG(16:1(9Z)/20:3(8Z,11Z,14Z)/0:0); Dihomo-gamma-Linolenoyl-CoA; Dihydroxyacetone phosphate; Eicosapentaenoyl-CoA; Glycerol 3-phosphate; Hydrogen Ion; LPA(16:1(9Z)/0:0); NAD; NADH; PA(16:1(9Z)/20:3(8Z,11Z,14Z)); Palmitoleyl-CoA; Phosphate; TG(16:1(9Z)/20:3(8Z,11Z,14Z)/20:5(5Z,8Z,11Z,14Z,17Z)); Water

References:
PMID 18238778, PMID 21873652, PMID 16214399, PMID 8944226, PMID 24549054, PMID 7772607, PMID 14702039, PMID 17974005